AGORA 1.03 Bacillus cereus G9842: Purine synthesis
Organism: Bacillus cereus G9842
12 reactions and 13 genes.

reaction | equation | compartment | EC | gene rule | PMID
adenylsuccinate lyase | N6-(1,2-Dicarboxyethyl)-AMP ⇌ AMP + Fumarate | cytosol | 4.3.2.2 | 6666666.58845.peg.266 or 6666666.58845.peg.824 | -
adenylosuccinate lyase | (S)-2-[5-Amino-1-(5-phospho-D-ribosyl)imidazole-4-carboxamido]succinate ⇌ 5-Amino-1-(5-Phospho-D-ribosyl)imidazole-4-carboxamide + Fumarate | cytosol | 4.3.2.2 | 6666666.58845.peg.266 or 6666666.58845.peg.824 | -
Phosphoribosylaminoimidazolecarboxamide Formyltransferase | 10-Formyltetrahydrofolate + 5-Amino-1-(5-Phospho-D-ribosyl)imidazole-4-carboxamide ⇌ 5-Formamido-1-(5-phospho-D-ribosyl)imidazole-4-carboxamide + 5,6,7,8-Tetrahydrofolate | cytosol | 2.1.2.3 | 6666666.58845.peg.274 | -
IMP Cyclohydrolase | H2O + IMP ⇌ 5-Formamido-1-(5-phospho-D-ribosyl)imidazole-4-carboxamide | cytosol | 2.1.2.3, 3.5.4.10 | 6666666.58845.peg.274 | -
Glutamine Phosphoribosyldiphosphate Amidotransferase | L-glutamine + H2O + 5-Phospho-alpha-D-ribose 1-diphosphate → L-glutamate(1-) + Diphosphate + 5-Phospho-beta-D-ribosylamine | cytosol | 2.4.2.14 | 6666666.58845.peg.271 | -
phosphoribosylglycinamide synthetase | ATP + Glycine + 5-Phospho-beta-D-ribosylamine → ADP + N1-(5-Phospho-D-ribosyl)glycinamide + H+ + phosphate | cytosol | - | 6666666.58845.peg.275 | -
phosphoribosylglycinamide formyltransferase, irreversible | 10-Formyltetrahydrofolate + N1-(5-Phospho-D-ribosyl)glycinamide → N2-Formyl-N1-(5-phospho-D-ribosyl)glycinamide + H+ + 5,6,7,8-Tetrahydrofolate | cytosol | - | 6666666.58845.peg.273 | -
Phosphoribosylformylglycinamidine Synthase | ATP + N2-Formyl-N1-(5-phospho-D-ribosyl)glycinamide + L-glutamine + H2O → ADP + 2-(Formamido)-N1-(5-phospho-D-ribosyl)acetamidine + L-glutamate(1-) + H+ + phosphate | cytosol | 6.3.5.3 | (6666666.58845.peg.268 and 6666666.58845.peg.269) or 6666666.58845.peg.270 | -
phosphoribosylaminoimidazole synthase | ATP + 2-(Formamido)-N1-(5-phospho-D-ribosyl)acetamidine → ADP + 5-amino-1-(5-phospho-D-ribosyl)imidazole + 2 H+ + phosphate | cytosol | 6.3.3.1 | 6666666.58845.peg.272 | -
Phosphoribosylaminoimidazole carboxylase | 5-amino-1-(5-phospho-D-ribosyl)imidazole + ATP + Bicarbonate → 5-amino-1-(5-phospho-D-ribosyl)imidazole-4-carboxylate + ADP + H+ + phosphate | cytosol | - | 6666666.58845.peg.264 and 6666666.58845.peg.265 | -
phosphoribosylaminoimidazolesuccinocarboxamide synthase | 5-amino-1-(5-phospho-D-ribosyl)imidazole-4-carboxylate + L-aspartate(1-) + ATP → (S)-2-[5-Amino-1-(5-phospho-D-ribosyl)imidazole-4-carboxamido]succinate + ADP + H+ + phosphate | cytosol | 6.3.2.6 | 6666666.58845.peg.267 | -
GAR transformylase-T | ATP + Formate + N1-(5-Phospho-D-ribosyl)glycinamide → ADP + N2-Formyl-N1-(5-phospho-D-ribosyl)glycinamide + H+ + phosphate | cytosol | 2.1.2, 2.1.2.- | - | -

Genes: 6666666.58845.peg.266, 6666666.58845.peg.824, 6666666.58845.peg.274, 6666666.58845.peg.264, 6666666.58845.peg.265, 6666666.58845.peg.273, 6666666.58845.peg.271, 6666666.58845.peg.275, 6666666.58845.peg.272, 6666666.58845.peg.267, 6666666.58845.peg.268, 6666666.58845.peg.269, 6666666.58845.peg.270